Steroid metabolism in Mus musculus (part 1 of 2)
Subsystem of Mus musculus (SchroederLabWSU/ecMMU1868-TPS), a genome-scale metabolic model of Mus musculus. It holds 223 reactions and 69 genes.

1. 5alpha-Dihydrotestosterone sulfotransferase (5ADTSTSTERONESULT_EXP_1)
   17Beta-Hydroxy-5Alpha-Androstan-3-One + 3'-Phosphoadenylyl Sulfate + 4.61292 prot_P52843 -> 5Alpha-Dihydrotestosterone Sulfate + H+ + Adenosine 3,5-Bismonophosphate  (cytoplasm)
   Genes: Sult2a1

2. 5alpha-Dihydrotestosterone sulfotransferase (5ADTSTSTERONESULT_EXP_2)
   17Beta-Hydroxy-5Alpha-Androstan-3-One + 3'-Phosphoadenylyl Sulfate + 116.612 prot_V9GWV0 -> 5Alpha-Dihydrotestosterone Sulfate + H+ + Adenosine 3,5-Bismonophosphate  (cytoplasm)
   Genes: Sult2a6

3. 5alpha-Dihydrotestosterone sulfotransferase (5ADTSTSTERONESULT_EXP_3)
   17Beta-Hydroxy-5Alpha-Androstan-3-One + 3'-Phosphoadenylyl Sulfate + 4.26369 prot_D3Z6M7 -> 5Alpha-Dihydrotestosterone Sulfate + H+ + Adenosine 3,5-Bismonophosphate  (cytoplasm)
   Genes: Sult2a5

4. 5alpha-Dihydrotestosterone sulfotransferase (5ADTSTSTERONESULT_EXP_4)
   17Beta-Hydroxy-5Alpha-Androstan-3-One + 3'-Phosphoadenylyl Sulfate + 9.24722 prot_D3Z1W5 -> 5Alpha-Dihydrotestosterone Sulfate + H+ + Adenosine 3,5-Bismonophosphate  (cytoplasm)
   Genes: Sult2a3

5. 5alpha-Dihydrotestosterone sulfotransferase (5ADTSTSTERONESULT_EXP_5)
   17Beta-Hydroxy-5Alpha-Androstan-3-One + 3'-Phosphoadenylyl Sulfate + 4.26369 prot_D3Z6M7 -> 5Alpha-Dihydrotestosterone Sulfate + H+ + Adenosine 3,5-Bismonophosphate  (cytoplasm)
   Genes: Sult2a4

6. 5alpha-Dihydrotestosterone sulfotransferase (5ADTSTSTERONESULT_EXP_6)
   17Beta-Hydroxy-5Alpha-Androstan-3-One + 3'-Phosphoadenylyl Sulfate + 12.3781 prot_D3Z2P8 -> 5Alpha-Dihydrotestosterone Sulfate + H+ + Adenosine 3,5-Bismonophosphate  (cytoplasm)
   Genes: Sult1a1

7. ESTR2r
   16Alpha-Hydroxyestrone [endoplasmic_reticulum] + H+ [endoplasmic_reticulum] + NADH [endoplasmic_reticulum] + 0.912804 prot_standard [cytoplasm] -> Estriol [endoplasmic_reticulum] + NAD+ [endoplasmic_reticulum]

8. UDP-glucuronosyltransferase 1-10 precursor, microsomal (UGT1A8r_EXP_1), EC 2.4.1.17
   Estriol [endoplasmic_reticulum] + 0.0118198 prot_Q91WH2 [cytoplasm] + Uridine-5'-Diphosphate-Glucuronate [endoplasmic_reticulum] -> 16-Glucuronide-Estriol [endoplasmic_reticulum] + Uridine Diphosphate [endoplasmic_reticulum]
   Genes: Ugt2b38

9. UDP-Glucuronosyltransferase 1-10 Precursor, Microsomal (reversible) (UGT1A10r_1_REV_EXP_1)
   Mono(Glucosyluronic Acid)Bilirubin [endoplasmic_reticulum] + 0.0117232 prot_Q6XL46 [cytoplasm] + Uridine Diphosphate [endoplasmic_reticulum] -> Bilirubin [endoplasmic_reticulum] + Uridine-5'-Diphosphate-Glucuronate [endoplasmic_reticulum]
   Genes: Ugt1a9

10. UDP-Glucuronosyltransferase 1-10 Precursor, Microsomal (UGT1A10r_1_EXP_1)
   Bilirubin [endoplasmic_reticulum] + 0.0117232 prot_Q6XL46 [cytoplasm] + Uridine-5'-Diphosphate-Glucuronate [endoplasmic_reticulum] -> Mono(Glucosyluronic Acid)Bilirubin [endoplasmic_reticulum] + Uridine Diphosphate [endoplasmic_reticulum]
   Genes: Ugt1a9

11. UDP-Glucuronosyltransferase 1-10 Precursor, Microsomal (reversible) (UGT1A10r_1_REV_EXP_2)
   Mono(Glucosyluronic Acid)Bilirubin [endoplasmic_reticulum] + 0.00440014 prot_D3Z7G0 [cytoplasm] + Uridine Diphosphate [endoplasmic_reticulum] -> Bilirubin [endoplasmic_reticulum] + Uridine-5'-Diphosphate-Glucuronate [endoplasmic_reticulum]
   Genes: Ugt1a10

12. UDP-Glucuronosyltransferase 1-10 Precursor, Microsomal (UGT1A10r_1_EXP_2)
   Bilirubin [endoplasmic_reticulum] + 0.00440014 prot_D3Z7G0 [cytoplasm] + Uridine-5'-Diphosphate-Glucuronate [endoplasmic_reticulum] -> Mono(Glucosyluronic Acid)Bilirubin [endoplasmic_reticulum] + Uridine Diphosphate [endoplasmic_reticulum]
   Genes: Ugt1a10

13. UDP-glucuronosyltransferase 1-10 precursor, microsomal (UGT1A2r_EXP_1), EC 2.4.1.95
   Bilirubin [endoplasmic_reticulum] + 0.0117232 prot_Q6XL46 [cytoplasm] + 2 Uridine-5'-Diphosphate-Glucuronate [endoplasmic_reticulum] -> Bis(Beta-Glucosyluronate)Bilirubin [endoplasmic_reticulum] + 2 Uridine Diphosphate [endoplasmic_reticulum]
   Genes: Ugt1a9

14. UDP-glucuronosyltransferase 1-10 precursor, microsomal (UGT1A2r_EXP_2), EC 2.4.1.95
   Bilirubin [endoplasmic_reticulum] + 0.00440014 prot_D3Z7G0 [cytoplasm] + 2 Uridine-5'-Diphosphate-Glucuronate [endoplasmic_reticulum] -> Bis(Beta-Glucosyluronate)Bilirubin [endoplasmic_reticulum] + 2 Uridine Diphosphate [endoplasmic_reticulum]
   Genes: Ugt1a10

15. UDP-glucuronosyltransferase 1-10 precursor, microsomal (UGT1A2r_EXP_3), EC 2.4.1.95
   Bilirubin [endoplasmic_reticulum] + 0.0035425 prot_D3YZE6 [cytoplasm] + 2 Uridine-5'-Diphosphate-Glucuronate [endoplasmic_reticulum] -> Bis(Beta-Glucosyluronate)Bilirubin [endoplasmic_reticulum] + 2 Uridine Diphosphate [endoplasmic_reticulum]
   Genes: Ugt1a6a

16. UDP-glucuronosyltransferase 1-10 precursor, microsomal (UGT1A2r_EXP_4), EC 2.4.1.95
   Bilirubin [endoplasmic_reticulum] + 3.64228 prot_D6RH94 [cytoplasm] + 2 Uridine-5'-Diphosphate-Glucuronate [endoplasmic_reticulum] -> Bis(Beta-Glucosyluronate)Bilirubin [endoplasmic_reticulum] + 2 Uridine Diphosphate [endoplasmic_reticulum]
   Genes: Ugt1a7c

17. UDP-glucuronosyltransferase 1-10 precursor, microsomal (UGT1A2r_EXP_5), EC 2.4.1.95
   Bilirubin [endoplasmic_reticulum] + 0.0117348 prot_K9J7B2 [cytoplasm] + 2 Uridine-5'-Diphosphate-Glucuronate [endoplasmic_reticulum] -> Bis(Beta-Glucosyluronate)Bilirubin [endoplasmic_reticulum] + 2 Uridine Diphosphate [endoplasmic_reticulum]
   Genes: Ugt1a6b

18. UDP-glucuronosyltransferase 1-10 precursor, microsomal (UGT1A2r_EXP_6), EC 2.4.1.95
   Bilirubin [endoplasmic_reticulum] + 0.0116537 prot_B2RT14 [cytoplasm] + 2 Uridine-5'-Diphosphate-Glucuronate [endoplasmic_reticulum] -> Bis(Beta-Glucosyluronate)Bilirubin [endoplasmic_reticulum] + 2 Uridine Diphosphate [endoplasmic_reticulum]
   Genes: Ugt1a5

19. UDP-glucuronosyltransferase 1-10 precursor, microsomal (UGT1A2r_EXP_7), EC 2.4.1.95
   Bilirubin [endoplasmic_reticulum] + 0.0116948 prot_P70691 [cytoplasm] + 2 Uridine-5'-Diphosphate-Glucuronate [endoplasmic_reticulum] -> Bis(Beta-Glucosyluronate)Bilirubin [endoplasmic_reticulum] + 2 Uridine Diphosphate [endoplasmic_reticulum]
   Genes: Ugt1a2

20. UDP-glucuronosyltransferase 1-10 precursor, microsomal (UGT1A2r_EXP_8), EC 2.4.1.95
   Bilirubin [endoplasmic_reticulum] + 0.0116487 prot_Q63886 [cytoplasm] + 2 Uridine-5'-Diphosphate-Glucuronate [endoplasmic_reticulum] -> Bis(Beta-Glucosyluronate)Bilirubin [endoplasmic_reticulum] + 2 Uridine Diphosphate [endoplasmic_reticulum]
   Genes: Ugt1a1

21. UDP-glucuronosyltransferase 1-10 precursor, microsomal (UGT1A1r_EXP_1), EC 2.4.1.17
   Estrone [endoplasmic_reticulum] + 0.0117232 prot_Q6XL46 [cytoplasm] + Uridine-5'-Diphosphate-Glucuronate [endoplasmic_reticulum] -> Estrone 3-Glucosiduronic Acid [endoplasmic_reticulum] + Uridine Diphosphate [endoplasmic_reticulum]
   Genes: Ugt1a9

22. UDP-glucuronosyltransferase 1-10 precursor, microsomal (UGT1A1r_EXP_2), EC 2.4.1.17
   Estrone [endoplasmic_reticulum] + 0.00440014 prot_D3Z7G0 [cytoplasm] + Uridine-5'-Diphosphate-Glucuronate [endoplasmic_reticulum] -> Estrone 3-Glucosiduronic Acid [endoplasmic_reticulum] + Uridine Diphosphate [endoplasmic_reticulum]
   Genes: Ugt1a10

23. UDP-glucuronosyltransferase 1-10 precursor, microsomal (UGT1A3r_EXP_1), EC 2.4.1.17
   Androsterone [endoplasmic_reticulum] + 0.0117464 prot_Q3UEI8 [cytoplasm] + Uridine-5'-Diphosphate-Glucuronate [endoplasmic_reticulum] -> Androsterone 3-Glucosiduronic Acid [endoplasmic_reticulum] + Uridine Diphosphate [endoplasmic_reticulum]
   Genes: Ugt2b35

24. UDP-glucuronosyltransferase 1-10 precursor, microsomal (UGT1A3r_EXP_2), EC 2.4.1.17
   Androsterone [endoplasmic_reticulum] + 0.0113713 prot_B7ZP03 [cytoplasm] + Uridine-5'-Diphosphate-Glucuronate [endoplasmic_reticulum] -> Androsterone 3-Glucosiduronic Acid [endoplasmic_reticulum] + Uridine Diphosphate [endoplasmic_reticulum]
   Genes: Ugt2b36

25. UDP-glucuronosyltransferase 1-10 precursor, microsomal (UGT1A3r_EXP_3), EC 2.4.1.17
   Androsterone [endoplasmic_reticulum] + 0.0117232 prot_Q6XL46 [cytoplasm] + Uridine-5'-Diphosphate-Glucuronate [endoplasmic_reticulum] -> Androsterone 3-Glucosiduronic Acid [endoplasmic_reticulum] + Uridine Diphosphate [endoplasmic_reticulum]
   Genes: Ugt1a9

26. UDP-glucuronosyltransferase 1-10 precursor, microsomal (UGT1A3r_EXP_4), EC 2.4.1.17
   Androsterone [endoplasmic_reticulum] + 0.00440014 prot_D3Z7G0 [cytoplasm] + Uridine-5'-Diphosphate-Glucuronate [endoplasmic_reticulum] -> Androsterone 3-Glucosiduronic Acid [endoplasmic_reticulum] + Uridine Diphosphate [endoplasmic_reticulum]
   Genes: Ugt1a10

27. UDP-glucuronosyltransferase 1-10 precursor, microsomal (UGT1A3r_EXP_5), EC 2.4.1.17
   Androsterone [endoplasmic_reticulum] + 0.0118091 prot_Q8K169 [cytoplasm] + Uridine-5'-Diphosphate-Glucuronate [endoplasmic_reticulum] -> Androsterone 3-Glucosiduronic Acid [endoplasmic_reticulum] + Uridine Diphosphate [endoplasmic_reticulum]
   Genes: Ugt2b5

28. UDP-glucuronosyltransferase 1-10 precursor, microsomal (UGT1A3r_EXP_6), EC 2.4.1.17
   Androsterone [endoplasmic_reticulum] + 0.0117978 prot_Q8VCN3 [cytoplasm] + Uridine-5'-Diphosphate-Glucuronate [endoplasmic_reticulum] -> Androsterone 3-Glucosiduronic Acid [endoplasmic_reticulum] + Uridine Diphosphate [endoplasmic_reticulum]
   Genes: Ugt2b37

29. UDP-glucuronosyltransferase 1-10 precursor, microsomal (UGT1A3r_EXP_7), EC 2.4.1.17
   Androsterone [endoplasmic_reticulum] + 0.0118198 prot_Q91WH2 [cytoplasm] + Uridine-5'-Diphosphate-Glucuronate [endoplasmic_reticulum] -> Androsterone 3-Glucosiduronic Acid [endoplasmic_reticulum] + Uridine Diphosphate [endoplasmic_reticulum]
   Genes: Ugt2b38

30. UDP-glucuronosyltransferase 1-10 precursor, microsomal (UGT1A3r_EXP_8), EC 2.4.1.17
   Androsterone [endoplasmic_reticulum] + 0.01167 prot_Q8R084 [cytoplasm] + Uridine-5'-Diphosphate-Glucuronate [endoplasmic_reticulum] -> Androsterone 3-Glucosiduronic Acid [endoplasmic_reticulum] + Uridine Diphosphate [endoplasmic_reticulum]
   Genes: Ugt2b1

31. UDP-glucuronosyltransferase 1-10 precursor, microsomal (UGT1A4r_EXP_1), EC 2.4.1.17
   0.0117232 prot_Q6XL46 [cytoplasm] + Testosterone [endoplasmic_reticulum] + Uridine-5'-Diphosphate-Glucuronate [endoplasmic_reticulum] -> Testosterone 3-Glucosiduronic Acid [endoplasmic_reticulum] + Uridine Diphosphate [endoplasmic_reticulum]
   Genes: Ugt1a9

32. UDP-glucuronosyltransferase 1-10 precursor, microsomal (UGT1A4r_EXP_2), EC 2.4.1.17
   0.00440014 prot_D3Z7G0 [cytoplasm] + Testosterone [endoplasmic_reticulum] + Uridine-5'-Diphosphate-Glucuronate [endoplasmic_reticulum] -> Testosterone 3-Glucosiduronic Acid [endoplasmic_reticulum] + Uridine Diphosphate [endoplasmic_reticulum]
   Genes: Ugt1a10

33. UDP-glucuronosyltransferase 1-10 precursor, microsomal (UGT1A4r_EXP_3), EC 2.4.1.17
   0.0118091 prot_Q8K169 [cytoplasm] + Testosterone [endoplasmic_reticulum] + Uridine-5'-Diphosphate-Glucuronate [endoplasmic_reticulum] -> Testosterone 3-Glucosiduronic Acid [endoplasmic_reticulum] + Uridine Diphosphate [endoplasmic_reticulum]
   Genes: Ugt2b5

34. UDP-glucuronosyltransferase 1-10 precursor, microsomal (UGT1A4r_EXP_4), EC 2.4.1.17
   0.0117978 prot_Q8VCN3 [cytoplasm] + Testosterone [endoplasmic_reticulum] + Uridine-5'-Diphosphate-Glucuronate [endoplasmic_reticulum] -> Testosterone 3-Glucosiduronic Acid [endoplasmic_reticulum] + Uridine Diphosphate [endoplasmic_reticulum]
   Genes: Ugt2b37

35. UDP-glucuronosyltransferase 1-10 precursor, microsomal (UGT1A4r_EXP_5), EC 2.4.1.17
   0.0118198 prot_Q91WH2 [cytoplasm] + Testosterone [endoplasmic_reticulum] + Uridine-5'-Diphosphate-Glucuronate [endoplasmic_reticulum] -> Testosterone 3-Glucosiduronic Acid [endoplasmic_reticulum] + Uridine Diphosphate [endoplasmic_reticulum]
   Genes: Ugt2b38

36. UDP-glucuronosyltransferase 1-10 precursor, microsomal (UGT1A6r_EXP_1), EC 2.4.1.17
   Estradiol [endoplasmic_reticulum] + 0.0117232 prot_Q6XL46 [cytoplasm] + Uridine-5'-Diphosphate-Glucuronate [endoplasmic_reticulum] -> 17Beta-Estradiol 3-Glucosiduronic Acid [endoplasmic_reticulum] + Uridine Diphosphate [endoplasmic_reticulum]
   Genes: Ugt1a9

37. UDP-glucuronosyltransferase 1-10 precursor, microsomal (UGT1A6r_EXP_2), EC 2.4.1.17
   Estradiol [endoplasmic_reticulum] + 0.00440014 prot_D3Z7G0 [cytoplasm] + Uridine-5'-Diphosphate-Glucuronate [endoplasmic_reticulum] -> 17Beta-Estradiol 3-Glucosiduronic Acid [endoplasmic_reticulum] + Uridine Diphosphate [endoplasmic_reticulum]
   Genes: Ugt1a10

38. UDP-glucuronosyltransferase 1-10 precursor, microsomal (UGT1A7r_EXP_1), EC 2.4.1.17
   3Alpha-Hydroxy-5Beta-Androstan-17-One [endoplasmic_reticulum] + 0.0117232 prot_Q6XL46 [cytoplasm] + Uridine-5'-Diphosphate-Glucuronate [endoplasmic_reticulum] -> 3Alpha-Hydroxy-5Beta-Androstan-17-One 3-Glucosiduronic Acid [endoplasmic_reticulum] + Uridine Diphosphate [endoplasmic_reticulum]
   Genes: Ugt1a9

39. UDP-glucuronosyltransferase 1-10 precursor, microsomal (UGT1A7r_EXP_2), EC 2.4.1.17
   3Alpha-Hydroxy-5Beta-Androstan-17-One [endoplasmic_reticulum] + 0.00440014 prot_D3Z7G0 [cytoplasm] + Uridine-5'-Diphosphate-Glucuronate [endoplasmic_reticulum] -> 3Alpha-Hydroxy-5Beta-Androstan-17-One 3-Glucosiduronic Acid [endoplasmic_reticulum] + Uridine Diphosphate [endoplasmic_reticulum]
   Genes: Ugt1a10

40. UDP-glucuronosyltransferase 1-10 precursor, microsomal (UGT1A8r_EXP_2), EC 2.4.1.17
   Estriol [endoplasmic_reticulum] + 0.00972736 prot_E9PZ30 [cytoplasm] + Uridine-5'-Diphosphate-Glucuronate [endoplasmic_reticulum] -> 16-Glucuronide-Estriol [endoplasmic_reticulum] + Uridine Diphosphate [endoplasmic_reticulum]
   Genes: Ugt2b34

41. UDP-glucuronosyltransferase 1-10 precursor, microsomal (UGT1A8r_EXP_3), EC 2.4.1.17
   Estriol [endoplasmic_reticulum] + 0.0117978 prot_Q8VCN3 [cytoplasm] + Uridine-5'-Diphosphate-Glucuronate [endoplasmic_reticulum] -> 16-Glucuronide-Estriol [endoplasmic_reticulum] + Uridine Diphosphate [endoplasmic_reticulum]
   Genes: Ugt2b37

42. UDP-glucuronosyltransferase 1-10 precursor, microsomal (UGT1A8r_EXP_4), EC 2.4.1.17
   Estriol [endoplasmic_reticulum] + 0.0118091 prot_Q8K169 [cytoplasm] + Uridine-5'-Diphosphate-Glucuronate [endoplasmic_reticulum] -> 16-Glucuronide-Estriol [endoplasmic_reticulum] + Uridine Diphosphate [endoplasmic_reticulum]
   Genes: Ugt2b5

43. UDP-glucuronosyltransferase 1-10 precursor, microsomal (UGT1A8r_EXP_5), EC 2.4.1.17
   Estriol [endoplasmic_reticulum] + 0.0113713 prot_B7ZP03 [cytoplasm] + Uridine-5'-Diphosphate-Glucuronate [endoplasmic_reticulum] -> 16-Glucuronide-Estriol [endoplasmic_reticulum] + Uridine Diphosphate [endoplasmic_reticulum]
   Genes: Ugt2b36

44. UDP-glucuronosyltransferase 1-10 precursor, microsomal (UGT1A8r_EXP_6), EC 2.4.1.17
   Estriol [endoplasmic_reticulum] + 0.0117464 prot_Q3UEI8 [cytoplasm] + Uridine-5'-Diphosphate-Glucuronate [endoplasmic_reticulum] -> 16-Glucuronide-Estriol [endoplasmic_reticulum] + Uridine Diphosphate [endoplasmic_reticulum]
   Genes: Ugt2b35

45. UDP-glucuronosyltransferase 1-10 precursor, microsomal (UGT1A8r_EXP_7), EC 2.4.1.17
   Estriol [endoplasmic_reticulum] + 0.01167 prot_Q8R084 [cytoplasm] + Uridine-5'-Diphosphate-Glucuronate [endoplasmic_reticulum] -> 16-Glucuronide-Estriol [endoplasmic_reticulum] + Uridine Diphosphate [endoplasmic_reticulum]
   Genes: Ugt2b1

46. UDP-glucuronosyltransferase 1-10 precursor, microsomal (UGT1A8r_EXP_8), EC 2.4.1.17
   Estriol [endoplasmic_reticulum] + 0.0117232 prot_Q6XL46 [cytoplasm] + Uridine-5'-Diphosphate-Glucuronate [endoplasmic_reticulum] -> 16-Glucuronide-Estriol [endoplasmic_reticulum] + Uridine Diphosphate [endoplasmic_reticulum]
   Genes: Ugt1a9

47. UDP-glucuronosyltransferase 1-10 precursor, microsomal (UGT1A8r_EXP_9), EC 2.4.1.17
   Estriol [endoplasmic_reticulum] + 0.00440014 prot_D3Z7G0 [cytoplasm] + Uridine-5'-Diphosphate-Glucuronate [endoplasmic_reticulum] -> 16-Glucuronide-Estriol [endoplasmic_reticulum] + Uridine Diphosphate [endoplasmic_reticulum]
   Genes: Ugt1a10

48. UDP-glucuronosyltransferase 1-10 precursor, microsomal (UGT1A9r_EXP_1)
   17Beta-Hydroxy-5Alpha-Androstan-3-One [endoplasmic_reticulum] + 0.0118091 prot_Q8K169 [cytoplasm] + Uridine-5'-Diphosphate-Glucuronate [endoplasmic_reticulum] -> 5Alpha-Dihydrotestosterone Glucuronide [endoplasmic_reticulum] + Uridine Diphosphate [endoplasmic_reticulum]
   Genes: Ugt2b5

49. UDP-glucuronosyltransferase 1-10 precursor, microsomal (UGT1A9r_EXP_2)
   17Beta-Hydroxy-5Alpha-Androstan-3-One [endoplasmic_reticulum] + 0.0117978 prot_Q8VCN3 [cytoplasm] + Uridine-5'-Diphosphate-Glucuronate [endoplasmic_reticulum] -> 5Alpha-Dihydrotestosterone Glucuronide [endoplasmic_reticulum] + Uridine Diphosphate [endoplasmic_reticulum]
   Genes: Ugt2b37

50. UDP-glucuronosyltransferase 1-10 precursor, microsomal (UGT1A9r_EXP_3)
   17Beta-Hydroxy-5Alpha-Androstan-3-One [endoplasmic_reticulum] + 0.0118198 prot_Q91WH2 [cytoplasm] + Uridine-5'-Diphosphate-Glucuronate [endoplasmic_reticulum] -> 5Alpha-Dihydrotestosterone Glucuronide [endoplasmic_reticulum] + Uridine Diphosphate [endoplasmic_reticulum]
   Genes: Ugt2b38

51. 3Alpha, 7Alpha, 12Alpha-Trihydroxy-5Beta-Cholest-24-Enoyl Coenzyme A Hydratase (HMR_1644)
   3Alpha,7Alpha,12Alpha-Trihydroxy-5Beta-Cholest-24-Enoyl Coenzyme A [mitochondrion] + H2O [mitochondrion] + 0.112645 prot_P51660 [cytoplasm] -> (24R,25R)-3Alpha,7Alpha,12Alpha,24-Tetrahydroxy-5Beta-Cholestan-26-Oyl Coenzyme A [mitochondrion]
   Genes: Hsd17b4

52. 3-Hydroxyacyl Coenzyme A Dehydrogenase (HMR_1651_EXP_1)
   (24R,25R)-3Alpha,7Alpha,12Alpha,24-Tetrahydroxy-5Beta-Cholestan-26-Oyl Coenzyme A [mitochondrion] + NAD+ [mitochondrion] + 1.87659 prot_A2AFQ2 [cytoplasm] -> 3A,7A,12A-Trihydroxy-5B-24-Oxocholestanoyl Coenzyme A [mitochondrion] + H+ [mitochondrion] + NADH [mitochondrion]
   Genes: Hsd17b10

53. 3-Hydroxyacyl Coenzyme A Dehydrogenase (reversible) (HMR_1651_REV_EXP_1)
   3A,7A,12A-Trihydroxy-5B-24-Oxocholestanoyl Coenzyme A [mitochondrion] + H+ [mitochondrion] + NADH [mitochondrion] + 1.87659 prot_A2AFQ2 [cytoplasm] -> (24R,25R)-3Alpha,7Alpha,12Alpha,24-Tetrahydroxy-5Beta-Cholestan-26-Oyl Coenzyme A [mitochondrion] + NAD+ [mitochondrion]
   Genes: Hsd17b10

54. 3-Hydroxyacyl Coenzyme A Dehydrogenase (HMR_1651_EXP_2)
   (24R,25R)-3Alpha,7Alpha,12Alpha,24-Tetrahydroxy-5Beta-Cholestan-26-Oyl Coenzyme A [mitochondrion] + NAD+ [mitochondrion] + 0.00405221 prot_Q8BMS1 [cytoplasm] -> 3A,7A,12A-Trihydroxy-5B-24-Oxocholestanoyl Coenzyme A [mitochondrion] + H+ [mitochondrion] + NADH [mitochondrion]
   Genes: Hadha

55. 3-Hydroxyacyl Coenzyme A Dehydrogenase (reversible) (HMR_1651_REV_EXP_2)
   3A,7A,12A-Trihydroxy-5B-24-Oxocholestanoyl Coenzyme A [mitochondrion] + H+ [mitochondrion] + NADH [mitochondrion] + 0.00405221 prot_Q8BMS1 [cytoplasm] -> (24R,25R)-3Alpha,7Alpha,12Alpha,24-Tetrahydroxy-5Beta-Cholestan-26-Oyl Coenzyme A [mitochondrion] + NAD+ [mitochondrion]
   Genes: Hadha

56. 3-Hydroxyacyl Coenzyme A Dehydrogenase (HMR_1651_EXP_3)
   (24R,25R)-3Alpha,7Alpha,12Alpha,24-Tetrahydroxy-5Beta-Cholestan-26-Oyl Coenzyme A [mitochondrion] + NAD+ [mitochondrion] + 0.00526876 prot_Q61425 [cytoplasm] -> 3A,7A,12A-Trihydroxy-5B-24-Oxocholestanoyl Coenzyme A [mitochondrion] + H+ [mitochondrion] + NADH [mitochondrion]
   Genes: Hadh

57. 3-Hydroxyacyl Coenzyme A Dehydrogenase (reversible) (HMR_1651_REV_EXP_3)
   3A,7A,12A-Trihydroxy-5B-24-Oxocholestanoyl Coenzyme A [mitochondrion] + H+ [mitochondrion] + NADH [mitochondrion] + 0.00526876 prot_Q61425 [cytoplasm] -> (24R,25R)-3Alpha,7Alpha,12Alpha,24-Tetrahydroxy-5Beta-Cholestan-26-Oyl Coenzyme A [mitochondrion] + NAD+ [mitochondrion]
   Genes: Hadh

58. HMR 1927 (HMR_1927_EXP_1)
   Cholesterol [mitochondrion] + H+ [mitochondrion] + NADPH [mitochondrion] + Oxygen [mitochondrion] + 1.57187 prot_D6RG57 [cytoplasm] -> Cholest-5-En-3Beta,22R-Diol [mitochondrion] + H2O [mitochondrion] + NADP+ [mitochondrion]
   Genes: Coq6

59. 22Beta-Hydroxycholesterol:Oxygen Oxidoreductase (Side-Chain-Cleaving) (HMR_1928)
   Cholest-5-En-3Beta,22R-Diol [mitochondrion] + H+ [mitochondrion] + NADPH [mitochondrion] + Oxygen [mitochondrion] + 2.30851 prot_A0A087WRA8 [cytoplasm] -> Cholest-5-En-3Beta,20R,22R-Triol [mitochondrion] + H2O [mitochondrion] + NADP+ [mitochondrion]
   Genes: Cyp11a1

60. 20Alpha, 22Beta-Dihydroxycholesterol, Ferredoxin:Oxygen Oxidoreductase (Side-Chain-Cleaving) (HMR_1929)
   Cholest-5-En-3Beta,20R,22R-Triol [mitochondrion] + H+ [mitochondrion] + NADPH [mitochondrion] + Oxygen [mitochondrion] + 2.30851 prot_A0A087WRA8 [cytoplasm] -> 4-Methylpentanal [mitochondrion] + 2 H2O [mitochondrion] + NADP+ [mitochondrion] + Pregnenolone [mitochondrion]
   Genes: Cyp11a1

61. HMR 1927 (HMR_1927_EXP_2)
   Cholesterol [mitochondrion] + H+ [mitochondrion] + NADPH [mitochondrion] + Oxygen [mitochondrion] + 0.113145 prot_A0A1B0GSV7 [cytoplasm] -> Cholest-5-En-3Beta,22R-Diol [mitochondrion] + H2O [mitochondrion] + NADP+ [mitochondrion]
   Genes: Cyp2e1

62. HMR 1927 (HMR_1927_EXP_3)
   Cholesterol [mitochondrion] + H+ [mitochondrion] + NADPH [mitochondrion] + Oxygen [mitochondrion] + 17.4979 prot_B2RSR0 [cytoplasm] -> Cholest-5-En-3Beta,22R-Diol [mitochondrion] + H2O [mitochondrion] + NADP+ [mitochondrion]
   Genes: Cyp4v3

63. 21-Deoxycortisol, Hydrogen-Donor:Oxygen Oxidoreductase (21-Hydroxylating) (HMR_1990)
   Cortisol + H2O + NADP+ + 3.84417 prot_A0A0R4J048 -> 4-Pregnene-11Beta,17Alpha-Diol-3,20-Dione + H+ + NADPH + Oxygen  (cytoplasm)
   Genes: Cyp21a1

64. Steroid, Hydrogen-Donor:Oxygen Oxidoreductase (17-Alpha-Hydroxylating) (HMR_1991)
   4-Pregnene-11Beta,17Alpha-Diol-3,20-Dione + H2O + NADP+ + 0.112296 prot_A0A494B9N2 -> 11Beta-Hydroxyprogesterone + H+ + NADPH + Oxygen  (cytoplasm)
   Genes: Cyp17a1

65. 11Beta-Hydroxyprogesterone, Hydrogen-Donor:Oxygen Oxidoreductase (21-Hydroxylating) (HMR_1992)
   11Beta-Hydroxyprogesterone + H+ + NADPH + Oxygen + 3.84417 prot_A0A0R4J048 -> Corticosterone + H2O + NADP+  (cytoplasm)
   Genes: Cyp21a1

66. 11Beta-Hydroxysteroid Dehydrogenase (HMR_1996)
   Cortisol + NADP+ + 34.5161 prot_F2Z3U6 -> Cortisone + H+ + NADPH  (cytoplasm)
   Genes: Hsd11b1

67. Cytochrome P450 11A1, mitochondrial [Precursor] (P45011A1m)
   Cholesterol [mitochondrion] + H+ [mitochondrion] + NADPH [mitochondrion] + 2 Oxygen [mitochondrion] + 8.85758 prot_A0A087WRA8 [cytoplasm] -> 4-Methylpentanal [mitochondrion] + 2 H2O [mitochondrion] + NADP+ [mitochondrion] + Pregnenolone [mitochondrion]
   Genes: Cyp11a1

68. Steroid 11-beta-hydroxylase (P45011B11m)
   11-Deoxycorticosterone [mitochondrion] + H+ [mitochondrion] + NADPH [mitochondrion] + Oxygen [mitochondrion] + 8.70871 prot_P15539 [cytoplasm] -> Corticosterone [mitochondrion] + H2O [mitochondrion] + NADP+ [mitochondrion]
   Genes: Cyp11b2

69. Corticosterone 18-Monooxygenase (HMR_2010)
   Corticosterone [mitochondrion] + H+ [mitochondrion] + NADPH [mitochondrion] + Oxygen [mitochondrion] + 424.361 prot_Q3TG86 [cytoplasm] -> 18-Hydroxycorticosterone [mitochondrion] + H2O [mitochondrion] + NADP+ [mitochondrion]
   Genes: Cyp11b1

70. Corticosterone 18-Monooxygenase (HMR_2011)
   18-Hydroxycorticosterone [mitochondrion] + H+ [mitochondrion] + NADPH [mitochondrion] + Oxygen [mitochondrion] + 8.76548 prot_Q3TG86 [cytoplasm] -> Aldosterone [mitochondrion] + 2 H2O [mitochondrion] + NADP+ [mitochondrion]
   Genes: Cyp11b1

71. Steroid 11-beta-hydroxylase (P45011B12m), EC 1.14.15.4
   11-Deoxycortisol [mitochondrion] + H+ [mitochondrion] + NADPH [mitochondrion] + Oxygen [mitochondrion] + 95.4308 prot_P15539 [cytoplasm] -> Cortisol [mitochondrion] + H2O [mitochondrion] + NADP+ [mitochondrion]
   Genes: Cyp11b2

72. Steroid 11-beta-hydroxylase (P45011B21m)
   11-Deoxycorticosterone [mitochondrion] + H+ [mitochondrion] + NADPH [mitochondrion] + 2 Oxygen [mitochondrion] + 8.76548 prot_Q3TG86 [cytoplasm] -> Aldosterone [mitochondrion] + 2 H2O [mitochondrion] + NADP+ [mitochondrion]
   Genes: Cyp11b1

73. Steryl-sulfatase (STS1r), EC 3.1.6.2
   3Beta-Hydroxyandrost-5-En-17-One 3-Sulfate [endoplasmic_reticulum] + H2O [endoplasmic_reticulum] + 0.353958 prot_A0AAA9WWD8 [cytoplasm] -> 3Beta-Hydroxyandrost-5-En-17-One [endoplasmic_reticulum] + H+ [endoplasmic_reticulum] + Sulfate [endoplasmic_reticulum]
   Genes: Sts

74. 3 beta-hydroxysteroid dehydrogenase/delta 5-->4-isomerase type I (HSD3B12r), EC 5.3.3.1
   3Beta-Hydroxyandrost-5-En-17-One [endoplasmic_reticulum] + NAD+ [endoplasmic_reticulum] + 0.00238145 prot_P26149 [cytoplasm] -> Androst-4-Ene-3,17-Dione [endoplasmic_reticulum] + H+ [endoplasmic_reticulum] + NADH [endoplasmic_reticulum]
   Genes: Hsd3b2

75. 17-beta-hydroxysteroid dehydrogenase (HSD17B2r), EC 1.1.1.51
   Androst-4-Ene-3,17-Dione [endoplasmic_reticulum] + H+ [endoplasmic_reticulum] + NADH [endoplasmic_reticulum] + 2.76693 prot_P51658 [cytoplasm] -> NAD+ [endoplasmic_reticulum] + Testosterone [endoplasmic_reticulum]
   Genes: Hsd17b2

76. Aromatase (P45019A2r)
   NADPH [endoplasmic_reticulum] + 2 Oxygen [endoplasmic_reticulum] + 0.402731 prot_C3UPC8 [cytoplasm] + Testosterone [endoplasmic_reticulum] -> Estradiol [endoplasmic_reticulum] + Formate [endoplasmic_reticulum] + 2 H2O [endoplasmic_reticulum] + NADP+ [endoplasmic_reticulum]
   Genes: Cyp19a1

77. ESTRr
   Estradiol [endoplasmic_reticulum] + H+ [endoplasmic_reticulum] + NADPH [endoplasmic_reticulum] + Oxygen [endoplasmic_reticulum] + 0.912804 prot_standard [cytoplasm] -> Estriol [endoplasmic_reticulum] + H2O [endoplasmic_reticulum] + NADP+ [endoplasmic_reticulum]

78. Cytochrome P450 1B1 (P4501B1r_EXP_1)
   Estradiol [endoplasmic_reticulum] + H+ [endoplasmic_reticulum] + NADPH [endoplasmic_reticulum] + Oxygen [endoplasmic_reticulum] + 217.043 prot_Q8BRY0 [cytoplasm] -> H2O [endoplasmic_reticulum] + 4-Hydroxyestradiol [endoplasmic_reticulum] + NADP+ [endoplasmic_reticulum]
   Genes: Cyp1b1

79. Cytochrome P450 1B1 (P4501B1r_EXP_2)
   Estradiol [endoplasmic_reticulum] + H+ [endoplasmic_reticulum] + NADPH [endoplasmic_reticulum] + Oxygen [endoplasmic_reticulum] + 0.13059 prot_D3Z707 [cytoplasm] -> H2O [endoplasmic_reticulum] + 4-Hydroxyestradiol [endoplasmic_reticulum] + NADP+ [endoplasmic_reticulum]
   Genes: Cyp3a25

80. Cytochrome P450 1B1 (P4501B1r_EXP_3)
   Estradiol [endoplasmic_reticulum] + H+ [endoplasmic_reticulum] + NADPH [endoplasmic_reticulum] + Oxygen [endoplasmic_reticulum] + 0.526455 prot_Q3UW87 [cytoplasm] -> H2O [endoplasmic_reticulum] + 4-Hydroxyestradiol [endoplasmic_reticulum] + NADP+ [endoplasmic_reticulum]
   Genes: Cyp3a13

81. Cytochrome P450 1B1 (P4501B1r_EXP_4)
   Estradiol [endoplasmic_reticulum] + H+ [endoplasmic_reticulum] + NADPH [endoplasmic_reticulum] + Oxygen [endoplasmic_reticulum] + 0.357375 prot_Q2KHL4 [cytoplasm] -> H2O [endoplasmic_reticulum] + 4-Hydroxyestradiol [endoplasmic_reticulum] + NADP+ [endoplasmic_reticulum]
   Genes: Cyp3a16

82. Cytochrome P450 1B1 (P4501B1r_EXP_5)
   Estradiol [endoplasmic_reticulum] + H+ [endoplasmic_reticulum] + NADPH [endoplasmic_reticulum] + Oxygen [endoplasmic_reticulum] + 3.34191 prot_Q9EQW4 [cytoplasm] -> H2O [endoplasmic_reticulum] + 4-Hydroxyestradiol [endoplasmic_reticulum] + NADP+ [endoplasmic_reticulum]
   Genes: Cyp3a44

83. Cytochrome P450 1B1 (P4501B1r_EXP_6)
   Estradiol [endoplasmic_reticulum] + H+ [endoplasmic_reticulum] + NADPH [endoplasmic_reticulum] + Oxygen [endoplasmic_reticulum] + 0.304686 prot_Q3UEN8 [cytoplasm] -> H2O [endoplasmic_reticulum] + 4-Hydroxyestradiol [endoplasmic_reticulum] + NADP+ [endoplasmic_reticulum]
   Genes: Cyp3a11

84. Cytochrome P450 1B1 (P4501B1r_EXP_7)
   Estradiol [endoplasmic_reticulum] + H+ [endoplasmic_reticulum] + NADPH [endoplasmic_reticulum] + Oxygen [endoplasmic_reticulum] + 0.228801 prot_A0A0G2JE14 [cytoplasm] -> H2O [endoplasmic_reticulum] + 4-Hydroxyestradiol [endoplasmic_reticulum] + NADP+ [endoplasmic_reticulum]
   Genes: Cyp3a59

85. Cytochrome P450 1B1 (P4501B1r_EXP_8)
   Estradiol [endoplasmic_reticulum] + H+ [endoplasmic_reticulum] + NADPH [endoplasmic_reticulum] + Oxygen [endoplasmic_reticulum] + 1.23229 prot_D3YYZ0 [cytoplasm] -> H2O [endoplasmic_reticulum] + 4-Hydroxyestradiol [endoplasmic_reticulum] + NADP+ [endoplasmic_reticulum]
   Genes: Cyp3a57

86. Cytochrome P450 1B1 (P4501B1r_EXP_9)
   Estradiol [endoplasmic_reticulum] + H+ [endoplasmic_reticulum] + NADPH [endoplasmic_reticulum] + Oxygen [endoplasmic_reticulum] + 0.224103 prot_Q9JMA7 [cytoplasm] -> H2O [endoplasmic_reticulum] + 4-Hydroxyestradiol [endoplasmic_reticulum] + NADP+ [endoplasmic_reticulum]
   Genes: Cyp3a41b

87. Cytochrome p450 P450 3A43 (P4503A43r), EC 1.14.14.1
   H+ [endoplasmic_reticulum] + NADPH [endoplasmic_reticulum] + Oxygen [endoplasmic_reticulum] + 0.402731 prot_C3UPC8 [cytoplasm] + Testosterone [endoplasmic_reticulum] -> H2O [endoplasmic_reticulum] + NADP+ [endoplasmic_reticulum] + W Hydroxy Testosterone [endoplasmic_reticulum]
   Genes: Cyp19a1

88. Cytochrome p450 P450 3A7 (P4503A7r)
   H+ [endoplasmic_reticulum] + NADPH [endoplasmic_reticulum] + Oxygen [endoplasmic_reticulum] + 0.526455 prot_Q3UW87 [cytoplasm] + Testosterone [endoplasmic_reticulum] -> 6-Beta-Hydroxy Testosterone [endoplasmic_reticulum] + H2O [endoplasmic_reticulum] + NADP+ [endoplasmic_reticulum]
   Genes: Cyp3a13

89. 3-oxo-5-alpha-steroid 4-dehydrogenase (SR5ARr_EXP_1), EC 1.3.1.3
   H+ [endoplasmic_reticulum] + NADPH [endoplasmic_reticulum] + 0.0162074 prot_Q99N99 [cytoplasm] + Testosterone [endoplasmic_reticulum] -> 17Beta-Hydroxy-5Alpha-Androstan-3-One [endoplasmic_reticulum] + NADP+ [endoplasmic_reticulum]
   Genes: Srd5a2

90. 3-oxo-5-alpha-steroid 4-dehydrogenase (SR5ARr_EXP_2), EC 1.3.1.3
   H+ [endoplasmic_reticulum] + NADPH [endoplasmic_reticulum] + 0.0166485 prot_A0A0R4J136 [cytoplasm] + Testosterone [endoplasmic_reticulum] -> 17Beta-Hydroxy-5Alpha-Androstan-3-One [endoplasmic_reticulum] + NADP+ [endoplasmic_reticulum]
   Genes: Srd5a1

91. Testicular 17-beta-hydroxysteroid dehydrogenase (HSD17B3r), EC 1.1.1.64
   Androst-4-Ene-3,17-Dione [endoplasmic_reticulum] + H+ [endoplasmic_reticulum] + NADPH [endoplasmic_reticulum] + 2.2705 prot_P70385 [cytoplasm] -> NADP+ [endoplasmic_reticulum] + Testosterone [endoplasmic_reticulum]
   Genes: Hsd17b3

92. Aromatase (P45019A1r)
   Androst-4-Ene-3,17-Dione [endoplasmic_reticulum] + NADPH [endoplasmic_reticulum] + 2 Oxygen [endoplasmic_reticulum] + 0.402731 prot_C3UPC8 [cytoplasm] -> Estrone [endoplasmic_reticulum] + Formate [endoplasmic_reticulum] + 2 H2O [endoplasmic_reticulum] + NADP+ [endoplasmic_reticulum]
   Genes: Cyp19a1

93. 17Beta-Estradiol 17-Dehydrogenase (HMR_2041_EXP_1)
   Estrone [endoplasmic_reticulum] + H+ [cytoplasm] + NADPH [endoplasmic_reticulum] + 1.72907 prot_Q9R092 [cytoplasm] -> Estradiol [endoplasmic_reticulum] + NADP+ [endoplasmic_reticulum]
   Genes: Hsd17b6